One subsystem of Amborella_trichopoda_SEED_model (dengxiao01/model_contorl), a genome-scale metabolic model of Amborella trichopoda: 3 reactions and 1 gene.
The model file names no subsystems; reactions are grouped by the subsystem or pathway that their identifiers have in BiGG, VMH, KEGG or MetaCyc, so a group may be only a fragment of its pathway.

- NADPH + H+ + GG-chl a => NADP + dihydroGG-chl a in the stroma_0. RXN-7664 (EC 1.3.1.-), encoded by evm_27.model.AmTr_v1.0_scaffold00010.474.
- NADPH + H+ + dihydroGG-chl a => NADP + tetrahydroGG-chl a in the stroma_0. RXN-7665 (EC 1.3.1.-), encoded by evm_27.model.AmTr_v1.0_scaffold00010.474.
- NADPH + H+ + tetrahydroGG-chl a <=> NADP + Chlorophyll a in the stroma_0. RXN-7666 (EC 1.3.1.-), encoded by evm_27.model.AmTr_v1.0_scaffold00010.474.

Subsystem: chlorophyll a biosynthesis II